Glycerolipid metabolism in Succinatimonas hippei YIT 12066
Subsystem of 762983.3 (emmamglass/ProbioticsAndWomensHealth), a genome-scale metabolic model of Succinatimonas hippei YIT 12066. It holds 5 reactions and 6 genes.
The model file names no subsystems; reactions are grouped by the subsystem or pathway that their identifiers have in BiGG, VMH, KEGG or MetaCyc, so a group may be only a fragment of its pathway.
Gene identifiers with a prefix, such as bce:BC2176, appear to be sequence matches in KEGG and can belong to other species.

1. propane-1,3-diol:NAD+ 1-oxidoreductase (rxn02235_c), EC 1.1.1.202
   1,3-Propanediol + NAD <=> 3-Hydroxypropanal + NADH + H+  (cytosol)
   Genes: bce:BC2176

2. Sn-Glycerol-3-Phosphate Phosphohydrolase (rxn00610_c), EC 3.1.3.21
   Glycerol-3-phosphate + H2O => Glycerol + Phosphate  (cytosol)
   Genes: apak:AP3564_14910

3. Monoacylglycerol Acylhydrolase (rxn15667_c), EC 3.1.1.23, 3.1.1.79
   Glyceride + H2O <=> Carboxylic acid + H+ + Glycerol  (cytosol)
   Genes: blq:L21SP5_02382

4. ATP:1,2-diacylglycerol 3-phosphotransferase (rxn06139_c), EC 2.7.1.107
   1,2-Diacyl-sn-glycerol + ATP <=> 1,2-diacyl-sn-glycerol 3-phosphate + ADP + H+  (cytosol)
   Genes: apr:Apre_0330 or aes:C2U30_06820

5. D-Glyceraldehyde:Nad+ Oxidoreductase (rxn32139_c), EC 1.2.1.3
   H2O + NAD + D-Glyceraldehyde => NADH + 2 H+ + Glycerate  (cytosol)
   Genes: cbol:CGC65_02880

Genes: bce:BC2176, apak:AP3564_14910, apr:Apre_0330, aes:C2U30_06820, blq:L21SP5_02382, cbol:CGC65_02880